One subsystem of 1316409.3 (emmamglass/Bacterial_Pathogens_GENRE_Database), a genome-scale metabolic model of Streptococcus sp. HSISB1: 15 reactions and 18 genes.
The model file names no subsystems; reactions are grouped by the subsystem or pathway that their identifiers have in BiGG, VMH, KEGG or MetaCyc, so a group may be only a fragment of its pathway.
Identifiers like salx:SALLE_v1c03860 are KEGG genes, often of other species, which seem to stand in for this genome's matching genes.

1. Phosphoglucomutase, EC 5.4.2.2, 5.4.2.7
   Ribose 1-phosphate <-> alpha-D-Ribose 5-phosphate  (cytosol)
   Genes: salx:SALLE_v1c03860 or slu:KE3_1045 or slu:KE3_0767

2. Transketolase, EC 2.2.1.1
   D-Xylulose5-phosphate + alpha-D-Ribose 5-phosphate <-> Glyceraldehyde3-phosphate + Sedoheptulose7-phosphate  (cytosol)
   Genes: apv:Apar_0129 or slu:KE3_0446

3. Transaldolase, EC 2.2.1.2
   Glyceraldehyde3-phosphate + Sedoheptulose7-phosphate <-> D-Erythrose4-phosphate + D-fructose-6-phosphate  (cytosol)
   Genes: sgg:SGGBAA2069_c21100

4. D-Fructose 6-phosphate:D-glyceraldehyde-3-phosphate glycolaldehyde transferase, EC 2.2.1.1
   D-Xylulose5-phosphate + D-Erythrose4-phosphate <-> 6-O-phosphonato-beta-D-fructofuranose + Glyceraldehyde3-phosphate  (cytosol)
   Genes: apv:Apar_0129 or slu:KE3_0446

5. 2-Deoxy-D-Ribose-5-Phosphate Acetaldehyde-Lyase (D-Glyceraldehyde-3-Phosphate-Forming), EC 4.1.2.4
   deoxyribose-5-phosphate <-> Acetaldehyde + Glyceraldehyde3-phosphate  (cytosol)
   Genes: sif:Sinf_0976

6. 6-Phosphogluconolactonase, EC 3.1.1.31
   6-phospho-D-glucono-1-5-lactone + H2O <-> 6-Phospho-D-gluconate + H+  (cytosol)
   Genes: scc:Spico_0154

7. Phosphogluconate Dehydrogenase (Decarboxylating), EC 1.1.1.351, 1.1.1.44
   NADP + 6-Phospho-D-gluconate <-> NADPH + CO2 + D-Ribulose5-phosphate  (cytosol)
   Genes: snu:SPNA45_01674

8. 5-phosphoribose isomerase, EC 5.3.1.6
   ribose-5-phosphate <-> D-Ribulose5-phosphate  (cytosol)
   Genes: slu:KE3_0766

9. Erythrose-4-Phosphate Epimerase, EC 5.1.3.1
   D-Ribulose5-phosphate <-> D-Xylulose5-phosphate  (cytosol)
   Genes: sif:Sinf_1713

10. D-Xylulose 5-Phosphate D-Glyceraldehyde-3-Phosphate-Lyase (Adding Phosphate; Acetyl-Phosphate-Forming), EC 4.1.2.22, 4.1.2.9
   Phosphate + D-Xylulose5-phosphate -> H2O + Glyceraldehyde3-phosphate + Acetylphosphate  (cytosol)
   Genes: prd:F7984_02080 or sgo:SGO_0312

11. Ribokinase, EC 2.7.1.15
   ATP + D-Ribose <-> ADP + H+ + ribose-5-phosphate  (cytosol)
   Genes: mbj:KQ51_01759

12. 5-phosphoribose pyrophosphorylase, EC 2.7.6.1
   ATP + ribose-5-phosphate <-> AMP + H+ + PRPP  (cytosol)
   Genes: sif:Sinf_0021 or sif:Sinf_0822

13. ATP:(R)-glycerate 2-phosphotransferase, EC 2.7.1.-, 2.7.1.165, 2.7.1.31
   ATP + Glycerate <-> ADP + H+ + 2-Phospho-D-glycerate  (cytosol)
   Genes: caer:CSV91_07250 or sif:Sinf_1269

14. 2-Deoxy-D-ribose 1-phosphate 1,5-phosphomutase, EC 5.4.2.7
   deoxyribose-1-phosphate <-> deoxyribose-5-phosphate  (cytosol)
   Genes: slu:KE3_0767

15. Deoxyribokinase, EC 2.7.1.15
   ADP + H+ + deoxyribose-5-phosphate <-> Thyminose + ATP  (cytosol)
   Genes: mbj:KQ51_01759

Genes: salx:SALLE_v1c03860, slu:KE3_1045, slu:KE3_0767, sgg:SGGBAA2069_c21100, slu:KE3_0766, apv:Apar_0129, slu:KE3_0446, scc:Spico_0154, sif:Sinf_0021, sif:Sinf_0822, prd:F7984_02080, sgo:SGO_0312, snu:SPNA45_01674, sif:Sinf_0976, mbj:KQ51_01759, caer:CSV91_07250, sif:Sinf_1269, sif:Sinf_1713

Subsystem: Pentose phosphate pathway